AGORA 1.03 Bifidobacterium longum infantis ATCC 15697: Galactose metabolism
Organism: Bifidobacterium longum infantis ATCC 15697
7 reactions and 11 genes.

reaction | equation | compartment | EC | gene rule | PMID
LACZ: b-galactosidase | Water + Lactose -> D-Galactose + D-glucose | cytosol | 3.2.1.108, 3.2.1.23 | 391904.5.peg.2030 or 391904.5.peg.2135 or 391904.5.peg.2348 or 391904.5.peg.2430 or 391904.5.peg.265 | -
GALK: Galactokinase | ATP + D-Galactose -> ADP + (2R,3R,4S,5R,6R)-3,4,5-trihydroxy-6-(hydroxymethyl)oxan-2-yl phosphate + proton | cytosol | - | 391904.5.peg.2079 | -
GALT: Galactose-1-Phosphate Uridylyltransferase | (2R,3R,4S,5R,6R)-3,4,5-trihydroxy-6-(hydroxymethyl)oxan-2-yl phosphate + proton + UTP <-> Diphosphate + UDP-D-galactose(2-) | cytosol | 2.7.7.10, 2.7.7.64 | 391904.5.peg.2080 | -
UDPG4E: UDPglucose 4-Epimerase | UDPglucose <-> UDP-D-galactose(2-) | cytosol | 5.1.3.2 | 391904.5.peg.2181 or 391904.5.peg.523 or 391904.5.peg.611 | -
UGLT: UDPglucose-Hexose-1-Phosphate Uridylyltransferase | (2R,3R,4S,5R,6R)-3,4,5-trihydroxy-6-(hydroxymethyl)oxan-2-yl phosphate + UDPglucose <-> D-Glucose 1-phosphate + UDP-D-galactose(2-) | cytosol | 2.7.7.12 | - | -
GALU: UTP-Glucose-1-Phosphate Uridylyltransferase | D-Glucose 1-phosphate + proton + UTP <-> Diphosphate + UDPglucose | cytosol | - | 391904.5.peg.1165 | -
TGBPA: Tagatose-bisphosphate aldolase | D-Tagatose 1,6-biphosphate <-> Dihydroxyacetone phosphate + Glyceraldehyde 3-phosphate | cytosol | 4.1.2.40 | - | -